Terpenoid backbone biosynthesis in Pseudomonas putida (strain KT2440)
Subsystem of Path2Models BMID000000141875, a genome-scale metabolic model of Pseudomonas putida (strain KT2440). It holds 17 reactions and 24 genes.
The model assigns no subsystems; reactions are grouped by the KEGG pathway of their KEGG reaction, so a group may be only a fragment of its pathway. Arrows are two-way because the pipeline did not curate directions.

reaction | equation | compartment | EC | gene rule | PMID
MNXR341_i: Acetyl-CoA:acetyl-CoA C-acetyltransferase | CoA + acetoacetyl-CoA(4-) ⇌ 2 acetyl-CoA(4-) | intracellular | 2.3.1.16, 2.3.1.9 | PP_0582 or PP_2051 or PP_2215 or PP_3754 or PP_4636 | -
MNXR1819_i: 1-Deoxy-D-xylulose-5-phosphate pyruvate-lyase (carboxylating) | H(+) + pyruvate + D-glyceraldehyde 3-phosphate ⇌ CO(2) + 1-deoxy-D-xylulose 5-phosphate(2-) | intracellular | 2.2.1.7 | PP_0527 or MetaCyc_GIXO_545_MONOMER | -
MNXR1818_i: 1-Deoxy-D-xylulose-5-phosphate isomeroreductase | H(+) + NADPH + 1-deoxy-D-xylulose 5-phosphate(2-) ⇌ 2-C-methyl-D-erythritol 4-phosphate(2-) + NADP(+) | intracellular | 1.1.1.267 | PP_1597 or MetaCyc_GIXO_1638_MONOMER | -
MNXR3483_i: CTP: 2-C-Methyl-D-erythritol 4-phosphate cytidylyltransferase | H(+) + diphosphate(3-) + 4-CDP-2-C-methyl-D-erythritol(2-) ⇌ H(+) + 2-C-methyl-D-erythritol 4-phosphate(2-) + CTP(3-) | intracellular | 2.7.7.60 | PP_1614 or MetaCyc_GIXO_1655_MONOMER | -
MNXR57608_i: dimethyallyl diphosphate:NADP+ oxidoreductase | Dimethylallyl diphosphate + H2O + NADP(+) ⇌ H(+) + NADPH + 1-hydroxy-2-methyl-2-(E)-butenyl 4-diphosphate | intracellular | 1.17.1.2 | PP_0606 or MetaCyc_GIXO_629_MONOMER | -
MNXR57061_i: (E)-4-hydroxy-3-methylbut-2-en-1-yl-diphosphate:oxidized ferredoxin oxidoreductase (hydrating) | H(+) + 2-C-methyl-D-erythritol 2,4-cyclic diphosphate(2-) + 2 reduced ferredoxin ⇌ 2 oxidized ferredoxin + H2O + 1-hydroxy-2-methyl-2-(E)-butenyl 4-diphosphate | intracellular | 1.17.7.1 | PP_0853 or MetaCyc_GIXO_885_MONOMER | -
MNXR55241_i: R08210 | Dimethylallyl diphosphate + H2O + NAD(+) ⇌ H(+) + NADH(2-) + 1-hydroxy-2-methyl-2-(E)-butenyl 4-diphosphate | intracellular | 1.17.1.2 | PP_0606 | -
MNXR57060_i: isopentenyl-diphosphate:NAD(P)+ oxidoreductase | H2O + NADP(+) + Isopentenyl diphosphate ⇌ H(+) + NADPH + 1-hydroxy-2-methyl-2-(E)-butenyl 4-diphosphate | intracellular | 1.17.1.2 | PP_0606 or MetaCyc_GIXO_629_MONOMER | -
MNXR55660_i: isopentenyl-diphosphate:NAD+ oxidoreductase | H2O + NAD(+) + Isopentenyl diphosphate ⇌ H(+) + NADH(2-) + 1-hydroxy-2-methyl-2-(E)-butenyl 4-diphosphate | intracellular | 1.17.1.2 | PP_0606 | -
MNXR1102_i: ATP:4-(Cytidine 5'-diphospho)-2-C-methyl-D-erythritol 2-phosphotransferase | H(+) + 4-CDP-2-C-methyl-D-erythritol 2-phosphate + ADP ⇌ 4-CDP-2-C-methyl-D-erythritol(2-) + ATP | intracellular | 2.7.1.148 | PP_0723 or MetaCyc_GIXO_754_MONOMER | -
MNXR3474_i: 2-Phospho-4-(cytidine 5'-diphospho)-2-C-methyl-D-erythritol CMP-lyase (cyclizing) | 4-CDP-2-C-methyl-D-erythritol 2-phosphate ⇌ 2-C-methyl-D-erythritol 2,4-cyclic diphosphate(2-) + CMP | intracellular | 4.6.1.12 | PP_1618 or MetaCyc_GIXO_1659_MONOMER | -
MNXR55657_i: Isopentenyl-diphosphate delta3-delta2-isomerase | Dimethylallyl diphosphate ⇌ Isopentenyl diphosphate | intracellular | 5.3.3.2 | - | -
MNXR55238_i: GPPSYN-RXN | Dimethylallyl diphosphate + Isopentenyl diphosphate ⇌ Geranyl diphosphate + diphosphate(3-) | intracellular | 2.5.1.1, 2.5.1.10, 2.5.1.29 | PP_0528 | -
MNXR55607_i: Geranyl-diphosphate:isopentenyl-diphosphate geranyltrans-transferase | Geranyl diphosphate + Isopentenyl diphosphate ⇌ diphosphate(3-) + Farnesyl diphosphate | intracellular | 2.5.1.1, 2.5.1.10, 2.5.1.29 | PP_0528 | -
MNXR55990_i: (2E,6E)-farnesyl-diphosphate:isopentenyl-diphosphate cistransferase (adding 8 isopentenyl units) | Farnesyl diphosphate + 8 Isopentenyl diphosphate ⇌ 8 diphosphate(3-) + Undecaprenyl diphosphate | intracellular | 2.5.1.31 | PP_1595 or MetaCyc_GIXO_1143_MONOMER or MetaCyc_GIXO_4323_MONOMER | -
MNXR55435_i: trans,trans-Farnesyl-diphosphate:isopentenyl-diphosphate farnesyltranstransferase | Farnesyl diphosphate + Isopentenyl diphosphate ⇌ diphosphate(3-) + Geranylgeranyl diphosphate | intracellular | 2.5.1.29 | PP_0528 | -
MNXR55805_i: (2E,6E)-farnesyl-diphosphate:isopentenyl-diphosphate farnesyltranstransferase (adding 5 isopentenyl units) | Farnesyl diphosphate + 5 Isopentenyl diphosphate ⇌ 5 diphosphate(3-) + all-trans-Octaprenyl diphosphate | intracellular | 2.5.1.90 | PP_0687 | -

Genes: PP_0582, PP_2051, PP_2215, PP_3754, PP_4636, PP_0527, MetaCyc_GIXO_545_MONOMER, PP_1597, MetaCyc_GIXO_1638_MONOMER, PP_1614, MetaCyc_GIXO_1655_MONOMER, PP_0723, MetaCyc_GIXO_754_MONOMER, PP_1618, MetaCyc_GIXO_1659_MONOMER, PP_0853, MetaCyc_GIXO_885_MONOMER, PP_0606, MetaCyc_GIXO_629_MONOMER, PP_0528, PP_1595, MetaCyc_GIXO_1143_MONOMER, MetaCyc_GIXO_4323_MONOMER, PP_0687